One subsystem of EMBL GEMs Nocardia soli Y48, a genome-scale metabolic model of Nocardia soli Y48: 30 reactions and 23 genes.
The model file names no subsystems; reactions are grouped by the subsystem or pathway that their identifiers have in BiGG, VMH, KEGG or MetaCyc, so a group may be only a fragment of its pathway.

1. Acetoacetate transport via proton symport
   Acetoacetate [extracellular space] + H+ [extracellular space] <-> Acetoacetate [cytosol] + H+ [cytosol]

2. Acetaldehyde reversible transport
   Acetaldehyde [extracellular space] <-> Acetaldehyde [cytosol]
   Genes: none (spontaneous)

3. Acetate reversible transport via proton symport
   Acetate [extracellular space] + H+ [extracellular space] <-> Acetate [cytosol] + H+ [cytosol]

4. Adenine transport in via proton symport
   Adenine [extracellular space] + H+ [extracellular space] -> Adenine [cytosol] + H+ [cytosol]
   Genes: WP_084759477.1

5. 2 oxoglutarate reversible transport via symport
   2-Oxoglutarate [extracellular space] + H+ [extracellular space] <-> 2-Oxoglutarate [cytosol] + H+ [cytosol]
   Genes: WP_071928113.1

6. L alanine reversible transport via proton symport
   L-Alanine [extracellular space] + H+ [extracellular space] <-> L-Alanine [cytosol] + H+ [cytosol]
   Genes: WP_071929672.1 or WP_071930609.1

7. L arganine reversible transport via proton symport
   L-Arginine [extracellular space] + H+ [extracellular space] -> L-Arginine [cytosol] + H+ [cytosol]
   Genes: WP_071931905.1

8. ARGtiDF
   L-Arginine [extracellular space] <-> L-Arginine [cytosol]
   Genes: WP_071931905.1

9. Benzoate transport (diffusion)
   Benzoate [extracellular space] <-> Benzoate [cytosol]
   Genes: none (spontaneous)

10. Choline transport via proton symport
   Choline [extracellular space] + H+ [extracellular space] <-> Choline [cytosol] + H+ [cytosol]
   Genes: WP_084759773.1

11. CO2 transporter via diffusion
   CO2 [extracellular space] <-> CO2 [cytosol]
   Genes: none (spontaneous)

12. Ethanolamine transport via diffusion  extracellular
   Ethanolamine [extracellular space] <-> Ethanolamine [cytosol]
   Genes: WP_071928450.1

13. D-glucose transport in via proton symport
   D-Glucose [extracellular space] + H+ [extracellular space] -> D-Glucose [cytosol] + H+ [cytosol]
   Genes: WP_071929653.1

14. Guanine reversible transport via proton symport
   Guanine [extracellular space] + H+ [extracellular space] -> Guanine [cytosol] + H+ [cytosol]
   Genes: WP_071929886.1 or WP_084759477.1

15. H2O transport via diffusion
   H2O [extracellular space] <-> H2O [cytosol]
   Genes: WP_071926922.1 (can also be spontaneous)

16. H2St
   Hydrogen sulfide [extracellular space] <-> Hydrogen sulfide [cytosol]
   Genes: none (spontaneous)

17. Hypoxanthine reversible transport via proton symport
   H+ [extracellular space] + Hypoxanthine [extracellular space] -> H+ [cytosol] + Hypoxanthine [cytosol]
   Genes: WP_071929886.1

18. Potassium reversible transport  via proton symport
   H+ [extracellular space] + Potassium [extracellular space] -> H+ [cytosol] + Potassium [cytosol]
   Genes: WP_071928721.1 or WP_071931760.1

19. Lactose transport via proton symport
   H+ [extracellular space] + Lactose [extracellular space] <-> H+ [cytosol] + Lactose [cytosol]

20. LYStiDF
   L-Lysine [extracellular space] <-> L-Lysine [cytosol]
   Genes: WP_071931905.1

21. Methanol diffusion
   Methanol [extracellular space] <-> Methanol [cytosol]

22. Sodium proton antiporter  HNA is 11
   Sodium [cytosol] + H+ [extracellular space] -> H+ [cytosol] + Sodium [extracellular space]
   Genes: WP_071927421.1 or WP_071927497.1 or WP_071929462.1 or WP_071930679.1 or WP_071930680.1 or WP_071930681.1

23. Ammonia reversible transport
   Ammonium [extracellular space] <-> Ammonium [cytosol]
   Genes: WP_071931772.1 (can also be spontaneous)

24. NO transport (diffusion)
   Nitric oxide [extracellular space] <-> Nitric oxide [cytosol]

25. O2 transport  diffusion
   O2 [extracellular space] <-> O2 [cytosol]
   Genes: none (spontaneous)

26. Ornithine transport via diffusion
   Ornithine [extracellular space] <-> Ornithine [cytosol]
   Genes: WP_071931905.1

27. Phosphate reversible transport via symport
   H+ [extracellular space] + Phosphate [extracellular space] <-> H+ [cytosol] + Phosphate [cytosol]
   Genes: WP_071930195.1

28. Pantothenate reversible transport via proton symport
   H+ [extracellular space] + (R)-Pantothenate [extracellular space] <-> H+ [cytosol] + (R)-Pantothenate [cytosol]
   Genes: WP_071927301.1

29. L proline reversible transport via proton symport
   H+ [extracellular space] + L-Proline [extracellular space] <-> H+ [cytosol] + L-Proline [cytosol]
   Genes: WP_071928209.1

30. Spermidine transport out via proton antiport
   Spermidine [cytosol] + H+ [extracellular space] -> H+ [cytosol] + Spermidine [extracellular space]
   Genes: WP_071929578.1

Genes: WP_084759477.1, WP_071928113.1, WP_071929672.1, WP_071930609.1, WP_071931905.1, WP_084759773.1, WP_071928450.1, WP_071929653.1, WP_071929886.1, WP_071926922.1, WP_071928721.1, WP_071931760.1, WP_071927421.1, WP_071927497.1, WP_071929462.1, WP_071930679.1, WP_071930680.1, WP_071930681.1, WP_071931772.1, WP_071930195.1, WP_071927301.1, WP_071928209.1, WP_071929578.1

Subsystem: Transport, extracellular